ectocyc_23_juillet_correct_with_REVERSE (sthiele/pyasp), a genome-scale metabolic model of an organism or community that the file does not name: subsystems with one or two reactions (part 1 of 3)
The model file names no subsystems; reactions are grouped by the subsystem or pathway that their identifiers have in BiGG, VMH, KEGG or MetaCyc, so a group may be only a fragment of its pathway.

ascorbate glutathione cycle
- 2 monodehydroascorbate: C6H6O6 + H+: H → L-ascorbate: C6H7O6 + L-dehydro-ascorbate: C6H6O6 in the CCO-CYTOSOL. rxn02280, no gene assigned.
- 2 L-ascorbate: C6H7O6 + hydrogen peroxide: H2O2 → 2 monodehydroascorbate: C6H6O6 + 2 H2O: H2O in the CCO-CYTOSOL. L-ascorbate peroxidase, no gene assigned.

oleate beta-oxidation
- 2-trans,5-cis-tetradecadienoyl-CoA: C35H54N7O17P3S + H2O: H2O ⇌ 3-hydroxy-5-cis-tetradecenoyl-CoA: C35H56N7O18P3S in the CCO-CYTOSOL. RXN0-5393, no gene assigned.

anaerobic aromatic compound degradation (Thauera aromatica)
- (E)-2-benzylidenesuccinyl-CoA: C32H39N7O19P3S + H2O: H2O ⇌ 2-carboxymethyl-3-hydroxyphenylpropionyl-CoA: C32H41N7O20P3S in the CCO-CYTOSOL. rxn03878, no gene assigned.

thiazole biosynthesis II (aerobic bacteria)
- glycine: C2H5NO2 + oxygen: O2 ⇌ 2-iminoacetate: C2H2NO2 + hydrogen peroxide: H2O2 + H+: H in the CCO-CYTOSOL. glycine oxidase, no gene assigned.

Ubiquinone and other terpenoid-quinone biosynthesis
- 4-hydroxybenzoate: C7H5O3 + all-trans-nonaprenyl diphosphate: C45H73O7P2 ⇌ nonaprenyl-4-hydroxybenzoate: C52H77O3 + diphosphate: HO7P2 in the CCO-CYTOSOL. solanesyl-diphosphate:4-hydroxybenzoate nonaprenyltransferase, no gene assigned.

sphingosine and sphingosine-1-phosphate metabolism
- sphingosine-1-phosphate: C18H37NO5P + H2O: H2O ⇌ sphingosine: C18H38NO2 + phosphate: HO4P in the CCO-CYTOSOL. 3-sn-phosphatidate phosphohydrolase, no gene assigned.

2-oxobutanoate degradation I
- 2-oxobutanoate: C4H5O3 + coenzyme A: C21H32N7O16P3S + NAD+: C21H26N7O14P2 ⇌ propanoyl-CoA: C24H36N7O17P3S + CO2: CO2 + NADH: C21H27N7O14P2 in the CCO-CYTOSOL. 2-Oxobutanoate dehydrogenase, cytosolic, no gene assigned.

3-phenylpropanoate degradation
- 3-oxo-3-phenylpropionyl-CoA: C30H38N7O18P3S + coenzyme A: C21H32N7O16P3S ⇌ benzoyl-CoA: C28H36N7O17P3S + acetyl-CoA: C23H34N7O17P3S in the CCO-CYTOSOL. rxn03796, no gene assigned.

ascorbate recycling (cytosolic)
- L-dehydro-ascorbate: C6H6O6 + NADPH: C21H26N7O17P3 ⇌ L-ascorbate: C6H7O6 + NADP+: C21H25N7O17P3 in the CCO-CYTOSOL. dehydroascorbate reductase, no gene assigned.
- an oxidized electron acceptor: + L-ascorbate: C6H7O6 + 2 H+: H → a reduced electron acceptor: + monodehydroascorbate: C6H6O6 in the CCO-CYTOSOL. ascorbate oxidase, no gene assigned.

L-ascorbate biosynthesis V
- L-galactono-1,4-lactone: C6H10O6 + an oxidized electron acceptor: ⇌ L-ascorbate: C6H7O6 + a reduced electron acceptor: + H+: H in the CCO-CYTOSOL. L-galactono-1,4-lactone dehydrogenase, no gene assigned.

L-arginine degradation VI (arginase 2 pathway)
- L-glutamate gamma-semialdehyde: C5H9NO3 ⇌ H+: H + H2O: H2O + (S)-1-pyrroline-5-carboxylate: C5H6NO2 in the CCO-CYTOSOL. L-glutamate 5-semialdehyde dehydratase (spontaneous), no gene assigned.
- (S)-1-pyrroline-5-carboxylate: C5H6NO2 + NAD(P)H: + 2 H+: H → L-proline: C5H9NO2 + NAD(P)+: in the CCO-CYTOSOL. L-Proline:NAD+ 5-oxidoreductase, no gene assigned.

betacyanin biosynthesis
- dopaquinone: C9H9NO4 → H+: H + leucodopachrome: C9H8NO4 in the CCO-CYTOSOL. rxn11972, no gene assigned.

L-dopa and L-dopachrome biosynthesis
- leucodopachrome: C9H8NO4 + dopaquinone: C9H9NO4 → L-dopachrome: C9H6NO4 + L-dopa: C9H11NO4 in the CCO-CYTOSOL. rxn02609, no gene assigned.
- L-dopa: C9H11NO4 + L-tyrosine: C9H11NO3 + oxygen: O2 → L-dopa: C9H11NO4 + H2O: H2O + dopaquinone: C9H9NO4 in the CCO-CYTOSOL. L-Tyrosine,L-dopa:oxygen oxidoreductase, no gene assigned.

cardiolipin biosynthesis II
- a CDP-diacylglycerol: + an L-1-phosphatidyl-glycerol: → a cardiolipin: + CMP: C9H12N3O8P + H+: H in the CCO-CYTOSOL. RXN-8141, no gene assigned.

phytate degradation I
- 1D-myo-inositol (2) monophosphate: C6H11O9P + H2O: H2O ⇌ myo-inositol: C6H12O6 + phosphate: HO4P in the CCO-CYTOSOL. RXN-10949, no gene assigned.
- H2O: H2O + 1D-myo-inositol (1)-monophosphate: C6H11O9P ⇌ myo-inositol: C6H12O6 + phosphate: HO4P in the CCO-CYTOSOL. myo-Inositol 1-phosphate phosphahydrolase, no gene assigned.

camptothecin biosynthesis
- strictosidine: C27H35N2O9 → strictosamide: C26H30N2O8 + 2 H2O: H2O + CO2: CO2 in the CCO-CYTOSOL. RXN-10859, no gene assigned.

glutaminyl-tRNAgln biosynthesis via transamidation
- tRNAgln: + L-glutamate: C5H8NO4 + ATP: C10H12N5O13P3 → L-glutamyl-tRNAGln: + AMP: C10H12N5O7P + diphosphate: HO7P2 in the CCO-CYTOSOL. RXN-9386, no gene assigned.

sulfur oxidation IV (intracellular sulfur)
- ammonia: H3N + H+: H ⇌ ammonium: H4N in the CCO-CYTOSOL. aldose 1-epimerase, no gene assigned.
- a protein: ⇌ a peptide: + a peptide: in the CCO-CYTOSOL. aldose 1-epimerase, no gene assigned.

ribose phosphorylation
- beta-D-ribofuranose: C5H10O5 ⇌ D-ribose: C5H10O5 in the CCO-CYTOSOL. ribose pyranase, no gene assigned.
- D-ribose: C5H10O5 + ATP: C10H12N5O13P3 ⇌ H+: H + D-ribose-5-phosphate: C5H9O8P + ADP: C10H12N5O10P2 in the CCO-CYTOSOL. ATP:D-ribose 5-phosphotransferase, no gene assigned.

autoinducer AI-2 biosynthesis I
- 4,5-dihydroxy-2,3-pentanedione: C5H8O4 → (2R,4S)-2-methyl-2,4-dihydroxydihydrofuran-3-one: C5H8O4 in the CCO-CYTOSOL. RXN-10015, no gene assigned.
- (2R,4S)-2-methyl-2,4-dihydroxydihydrofuran-3-one: C5H8O4 + H2O: H2O → (2R,4S)-2-methyl-2,3,3,4-tetrahydroxytetrahydrofuran: C5H10O5 in the CCO-CYTOSOL. RXN-10017, no gene assigned.

autoinducer AI-2 biosynthesis II (Vibrio)
- 4,5-dihydroxy-2,3-pentanedione: C5H8O4 → (2S,4S)-2-methyl-2,4-dihydroxydihydrofuran-3-one: C5H8O4 in the CCO-CYTOSOL. RXN-10016, no gene assigned.
- (2S,4S)-2-methyl-2,4-dihydroxydihydrofuran-3-one: C5H8O4 + H2O: H2O → (2S,4S)-2-methyl-2,3,3,4-tetrahydroxytetrahydrofuran: C5H10O5 in the CCO-CYTOSOL. RXN-10018, no gene assigned.

eumelanin biosynthesis
- H+: H + L-dopachrome: C9H6NO4 → 5,6-dihydroxyindole: C8H7NO2 + CO2: CO2 in the CCO-CYTOSOL. L-Dopachrome:oxygen oxidoreductase, no gene assigned.

reactive oxygen species degradation
- H+: H + hydrogen peroxide: H2O2 + Fe2+: Fe → hydroxyl radical: H2O + OH-: HO + Fe3+: Fe in the CCO-CYTOSOL. Fenton reaction, no gene assigned.
- hydrogen peroxide: H2O2 + 2 glutathione: C10H16N3O6S → glutathione disulfide: C20H30N6O12S2 + 2 H2O: H2O in the CCO-CYTOSOL. Glutathione:hydrogen-peroxide oxidoreductase, no gene assigned.

ethylene biosynthesis III (microbes)
- 2 oxygen: O2 + 2 Fe2+: Fe → 2 superoxide: O2 + 2 Fe3+: Fe in the CCO-CYTOSOL. RXN-12541, no gene assigned.

NADH repair
- NADH: C21H27N7O14P2 + H2O: H2O → (S)-NADHX: C21H29N7O15P2 in the CCO-CYTOSOL. RXN-12753, no gene assigned.
- NADH: C21H27N7O14P2 + H2O: H2O → (R)-NADHX: C21H29N7O15P2 in the CCO-CYTOSOL. RXN-12754, no gene assigned.

L-ascorbate degradation III
- dehydroascorbate (bicyclic form): C6H8O7 → cyclic-2,3-O-oxalyl-L-threonate: C6H5O7 + 3 H+: H in the CCO-CYTOSOL. RXN-12869, no gene assigned.
- cyclic-2,3-O-oxalyl-L-threonate: C6H5O7 → cyclic- 3,4-O-oxalyl-L-threonate: C6H5O7 in the CCO-CYTOSOL. RXN-12872, no gene assigned.

formaldehyde assimilation I (serine pathway)
- formaldehyde: CH2O + tetrahydrofolate: C19H21N7O6 → 5,10-methylenetetrahydrofolate: C20H21N7O6 + H2O: H2O in the CCO-CYTOSOL. formaldehyde thf binding, no gene assigned.

fatty acid alpha-oxidation I
- a 2(R)-hydroperoxy fatty acid: + H+: H → a fatty aldehyde: + CO2: CO2 + H2O: H2O in the CCO-CYTOSOL. RXN-4122, no gene assigned.

superpathway of (R,R)-butanediol biosynthesis
- (S)-2-acetolactate: C5H7O4 + an oxidized electron acceptor: + H+: H → diacetyl: C4H6O2 + CO2: CO2 + a reduced electron acceptor: in the CCO-CYTOSOL. RXN-6081, no gene assigned.

coumarin biosynthesis (via 2-coumarate)
- H+: H + coumarinate: C9H7O3 → coumarin: C9H6O2 + H2O: H2O in the CCO-CYTOSOL. rxn03403, no gene assigned.
- cis-coumarinic acid-beta-D-glucoside: C15H17O8 + H2O: H2O ⇌ coumarinate: C9H7O3 + beta-D-glucose: C6H12O6 in the CCO-CYTOSOL. beta-D-Glucosyl-2-coumarinate glucohydrolase, no gene assigned.

oxidized GTP and dGTP detoxification
- GTP: C10H12N5O14P3 + hydroxyl radical: H2O → 2 H+: H + 8-oxo-7,8-dihydro-2+-GTP: C10H12N5O15P3 in the CCO-CYTOSOL. RXN-11409, no gene assigned.
- dGTP: C10H12N5O13P3 + hydroxyl radical: H2O → 2 H+: H + 8-oxo-dGTP: C10H12N5O14P3 in the CCO-CYTOSOL. RXN-11410, no gene assigned.

ammonia assimilation cycle III
- H+: H + L-glutamine: C5H10N2O3 + 2-oxoglutarate: C5H4O5 + NADPH: C21H26N7O17P3 → 2 L-glutamate: C5H8NO4 + NADP+: C21H25N7O17P3 in the CCO-CYTOSOL. L-Glutamate:NADP+ oxidoreductase (transaminating), no gene assigned.
- ammonia: H3N + L-glutamate: C5H8NO4 + ATP: C10H12N5O13P3 → L-glutamine: C5H10N2O3 + ADP: C10H12N5O10P2 + phosphate: HO4P in the CCO-CYTOSOL. L-Glutamate:ammonia ligase (ADP-forming), no gene assigned.

L-alanine biosynthesis III
- L-cysteine: C3H7NO2S + a sulfur acceptor: ⇌ L-alanine: C3H7NO2 + S-sulfanyl-[acceptor]: in the CCO-CYTOSOL. IscS, no gene assigned.

superpathway of ammonia assimilation (plants)
- 2-oxoglutarate: C5H4O5 + L-glutamine: C5H10N2O3 + 2 a reduced ferredoxin: + 2 H+: H → 2 L-glutamate: C5H8NO4 + 2 an oxidized ferredoxin: in the CCO-CYTOSOL. L-glutamate:ferredoxin oxidoreductase (transaminating), no gene assigned.

oxygenic photosynthesis
- a plastoquinol: C53H82O2 [CCO-CYTOSOL] + 2 an oxidized plastocyanin: [CCO-IN] → a plastoquinone: C53H80O2 [CCO-CYTOSOL] + 2 a reduced plastocyanin: [CCO-IN]. cytochrome b6/ complex, no gene assigned.
- 2 H2O: H2O + 4 hnu: + 2 a plastoquinone: C53H80O2 → oxygen: O2 + 2 a plastoquinol: C53H82O2 in the CCO-CYTOSOL. H2O:plastoquinone reductase (light-dependent), no gene assigned.

D-sorbitol degradation I
- D-sorbitol: C6H14O6 + NAD+: C21H26N7O14P2 → D-fructose: C6H12O6 + NADH: C21H27N7O14P2 + H+: H in the CCO-CYTOSOL. D-Glucitol:NAD+ 2-oxidoreductase, no gene assigned.

myo-inositol degradation I
- myo-inositol: C6H12O6 + NAD+: C21H26N7O14P2 ⇌ 2-keto-myo-inositol: C6H10O6 + NADH: C21H27N7O14P2 + H+: H in the CCO-CYTOSOL. myo-Inositol:NAD+ 2-oxidoreductase, no gene assigned.

superpathway of pentose and pentitol degradation
- D-xylitol: C5H12O5 + NADP+: C21H25N7O17P3 ⇌ L-xylulose: C5H10O5 + NADPH: C21H26N7O17P3 + H+: H in the CCO-CYTOSOL. Xylitol:NADP+ 4-oxidoreductase (L-xylulose-forming), no gene assigned.

glycine betaine biosynthesis II (Gram-positive bacteria)
- choline: C5H14NO + NAD+: C21H26N7O14P2 ⇌ betaine aldehyde: C5H12NO + NADH: C21H27N7O14P2 + H+: H in the CCO-CYTOSOL. choline dehydrogenase, no gene assigned.

alginate biosynthesis I (algal)
- GDP-alpha-D-mannose: C16H23N5O16P2 + 2 NAD+: C21H26N7O14P2 + H2O: H2O ⇌ 3 H+: H + GDP-mannuronate: C16H20N5O17P2 + 2 NADH: C21H27N7O14P2 in the CCO-CYTOSOL. GDP-D-mannose:NAD+ 6-oxidoreductase, no gene assigned.

ethanol degradation I
- ethanol: C2H6O + NAD+: C21H26N7O14P2 ⇌ acetaldehyde: C2H4O + NADH: C21H27N7O14P2 + H+: H in the CCO-CYTOSOL. Ethanol:NAD+ oxidoreductase, no gene assigned.
- acetaldehyde: C2H4O + coenzyme A: C21H32N7O16P3S + NAD+: C21H26N7O14P2 → acetyl-CoA: C23H34N7O17P3S + NADH: C21H27N7O14P2 + H+: H in the CCO-CYTOSOL. acetaldehyde:NAD+ oxidoreductase (CoA-acetylating), no gene assigned.

calystegine biosynthesis
- NADP+: C21H25N7O17P3 + pseudotropine: C8H16NO ⇌ H+: H + NADPH: C21H26N7O17P3 + tropinone: C8H14NO in the CCO-CYTOSOL. pseudotropine:NADP+ 3-oxidoreductase, no gene assigned.

hyoscyamine and scopolamine biosynthesis
- NADP+: C21H25N7O17P3 + tropine: C8H16NO ⇌ NADPH: C21H26N7O17P3 + tropinone: C8H14NO + H+: H in the CCO-CYTOSOL. pseudotropine:NADP+ 3-oxidoreductase, no gene assigned.

toxoflavin biosynthesis
- 5-amino-6-(5-phospho-D-ribitylamino)uracil: C9H15N4O9P + NADP+: C21H25N7O17P3 ⇌ 5-amino-6-(5-phospho-D-ribosylamino)uracil: C9H13N4O9P + NADPH: C21H26N7O17P3 + H+: H in the CCO-CYTOSOL. 5-amino-6-(5-phosphoribitylamino)uracil:NADP+ 1'-oxidoreductase, no gene assigned.
- H2O: H2O + 2,5-diamino-6-(5-phospho-D-ribosylamino)pyrimidin-4(3H)-one: C9H14N5O8P ⇌ 5-amino-6-(5-phospho-D-ribosylamino)uracil: C9H13N4O9P + ammonia: H3N in the CCO-CYTOSOL. 2,5-Diamino-6-hydroxy-4-(5-phosphoribosylamino)-pyrimidine, no gene assigned.

Citrate cycle (TCA cycle)
- D-threo-isocitrate: C6H5O7 + NADP+: C21H25N7O17P3 → oxalosuccinate: C6H3O7 + NADPH: C21H26N7O17P3 + H+: H in the CCO-CYTOSOL. IDH (ambiguous), no gene assigned.
- oxalosuccinate: C6H3O7 + H+: H → 2-oxoglutarate: C5H4O5 + CO2: CO2 in the CCO-CYTOSOL. Oxalosuccinate:NADP+ oxidoreductase (decarboxylating), no gene assigned.

superpathway of cytosolic glycolysis (plants), pyruvate dehydrogenase and TCA cycle
- D-threo-isocitrate: C6H5O7 + NAD+: C21H26N7O14P2 → 2-oxoglutarate: C5H4O5 + CO2: CO2 + NADH: C21H27N7O14P2 in the CCO-CYTOSOL. Beta-ketoglutaric-isocitric carboxylase, no gene assigned.

Pyruvate metabolism
- (S)-malate: C4H4O5 + NAD+: C21H26N7O14P2 → NADH: C21H27N7O14P2 + CO2: CO2 + pyruvate: C3H3O3 in the CCO-CYTOSOL. (S)-Malate:NADP+ oxidoreductase(oxaloacetate-decarboxylating), no gene assigned.
- an aldehyde: + NAD(P)+: + H2O: H2O ⇌ a carboxylate: + NAD(P)H: + 2 H+: H in the CCO-CYTOSOL. Pyruvaldehyde:NAD+ oxidoreductase, no gene assigned.

Butanoate metabolism
- butanal: C4H8O + NADH: C21H27N7O14P2 + H+: H → n-butanol: C4H10O + NAD+: C21H26N7O14P2 in the CCO-CYTOSOL. rxn02527, no gene assigned.
- coenzyme A: C21H32N7O16P3S + acetoacetate: C4H5O3 + ATP: C10H12N5O13P3 ⇌ acetoacetyl-CoA: C25H36N7O18P3S + diphosphate: HO7P2 + AMP: C10H12N5O7P in the CCO-CYTOSOL. Acetoacetate:CoA ligase (AMP-forming), no gene assigned.

formaldehyde oxidation I
- 6-phospho-D-gluconate: C6H10O10P + NAD+: C21H26N7O14P2 ⇌ D-ribulose-5-phosphate: C5H9O8P + CO2: CO2 + NADH: C21H27N7O14P2 in the CCO-CYTOSOL. rxn11040, no gene assigned.

L-cysteine biosynthesis IX (Trichomonas vaginalis)
- 3-phospho-D-glycerate: C3H4O7P + NAD+: C21H26N7O14P2 → H+: H + 3-phospho-hydroxypyruvate: C3H2O7P + NADH: C21H27N7O14P2 in the CCO-CYTOSOL. 3-Phospho-D-glycerate:NAD+ 2-oxidoreductase, no gene assigned.
- L-glutamate: C5H8NO4 + 3-phospho-hydroxypyruvate: C3H2O7P → 3-phospho-L-serine: C3H6NO6P + 2-oxoglutarate: C5H4O5 in the CCO-CYTOSOL. 3-Phosphoserine:2-oxoglutarate aminotransferase, no gene assigned.

superpathway of unsaturated fatty acids biosynthesis (E. coli)
- a 3-oxo-cis-delta5-dodecenoyl-[acp]: + NADPH: C21H26N7O17P3 + H+: H ⇌ a 3-hydroxy cis delta5-dodecenoyl-[acp]: + NADP+: C21H25N7O17P3 in the CCO-CYTOSOL. RXN0-2142, no gene assigned.

cis-vaccenate biosynthesis
- a (R)-3-hydroxy-cis-vaccenoyl-[acp]: + NADP+: C21H25N7O17P3 ⇌ a 3-oxo-cis-vaccenoyl-[acp]: + NADPH: C21H26N7O17P3 + H+: H in the CCO-CYTOSOL. 3-oxo-cis-vaccenoyl-[acyl-carrier protein] reductase, no gene assigned.

petroselinate biosynthesis
- a (R)-3-hydroxypetroselinoyl-[acp]: + NADP+: C21H25N7O17P3 ⇌ a 3-oxo-petroslinoyl-[acp]: + NADPH: C21H26N7O17P3 + H+: H in the CCO-CYTOSOL. 3-oxo-petroslinoyl-[acyl-carrier protein] reductase, no gene assigned.
- a delta4-hexadecenoyl-[acp]: + a malonyl-[acp]: ⇌ a 3-oxo-petroslinoyl-[acp]: + a holo-[acp]: + CO2: CO2 in the CCO-CYTOSOL. RXN-8391, no gene assigned.

brassinosteroid biosynthesis II
- campest-4-en-3beta-ol: C28H48O ⇌ 2 H+: H + campest-4-en-3-one: C28H46O in the CCO-CYTOSOL. 3beta-hydroxy-Delta5-steroid:NAD+ 3-oxidoreductase, no gene assigned.

backdoor pathway of androgen biosynthesis
- 17-alpha-hydroxypregnenolone: C21H32O3 + NAD+: C21H26N7O14P2 ⇌ NADH: C21H27N7O14P2 + H+: H + pregn-5-ene-3,20-dione-17-ol: C21H30O3 in the CCO-CYTOSOL. 17-hydroxypregnenolone dehydrogenase, no gene assigned.

progesterone biosynthesis
- pregnenolone: C21H32O2 + NAD+: C21H26N7O14P2 ⇌ pregn-5-ene-3,20-dione: C21H30O2 + NADH: C21H27N7O14P2 + H+: H in the CCO-CYTOSOL. pregnenolone 3-dehydrogenase, no gene assigned.

cholesterol degradation to androstenedione II (cholesterol dehydrogenase)
- cholesterol: C27H46O + NAD+: C21H26N7O14P2 ⇌ cholest-5-en-3-one: C27H44O + NADH: C21H27N7O14P2 + H+: H in the CCO-CYTOSOL. cholesterol dehydrogenase, no gene assigned.

sitosterol degradation to androstenedione
- sitosterol: C29H50O + NAD+: C21H26N7O14P2 ⇌ 3-oxo-24-ethyl-cholest-5-ene: C29H48O + NADH: C21H27N7O14P2 + H+: H in the CCO-CYTOSOL. sitosterol dehydrogenase, no gene assigned.

leucopelargonidin and leucocyanidin biosynthesis
- 2 H+: H + dihydrokaempferol: C15H11O6 + NADPH: C21H26N7O17P3 ⇌ leucopelargonidin: C15H14O6 + NADP+: C21H25N7O17P3 in the CCO-CYTOSOL. cis-3,4-leucopelargonidin:NADP+ 4-oxidoreductase, no gene assigned.
- 2 H+: H + trans dihydroquercetin: C15H11O7 + NADPH: C21H26N7O17P3 ⇌ leucocyanidin: C15H14O7 + NADP+: C21H25N7O17P3 in the CCO-CYTOSOL. leucocyanidin:NADP+ 4-oxidoreductase, no gene assigned.

leucodelphinidin biosynthesis
- 2 H+: H + dihydromyricetin: C15H11O8 + NADPH: C21H26N7O17P3 ⇌ leucodelphinidin: C15H14O8 + NADP+: C21H25N7O17P3 in the CCO-CYTOSOL. leucodelphinidin:NADP+ 4-oxidoreductase, no gene assigned.

superpathway of hexitol degradation (bacteria)
- mannitol-1-phosphate: C6H13O9P + NAD+: C21H26N7O14P2 → H+: H + D-fructose-6-phosphate: C6H11O9P + NADH: C21H27N7O14P2 in the CCO-CYTOSOL. D-Mannitol-1-phosphate:NAD+ 5-oxidoreductase, no gene assigned.

pyruvate fermentation to hexanol (engineered)
- (S)-3-hydroxyhexanoyl-CoA: C27H42N7O18P3S + NAD+: C21H26N7O14P2 ⇌ 3-oxohexanoyl-CoA: C27H40N7O18P3S + NADH: C21H27N7O14P2 + H+: H in the CCO-CYTOSOL. (S)-Hydroxyhexanoyl-CoA:NAD+ oxidoreductase, no gene assigned.

benzoyl-CoA degradation I (aerobic)
- 3-hydroxyadipyl-CoA: C27H39N7O20P3S + NAD+: C21H26N7O14P2 ⇌ H+: H + 3-oxoadipyl-CoA: C27H37N7O20P3S + NADH: C21H27N7O14P2 in the CCO-CYTOSOL. (S)-3-hydroxyacyl-CoA:NAD+ oxidoreductase, no gene assigned.

4-hydroxybenzoate biosynthesis III (plants)
- 3-(4-hydroxyphenyl)-3-hydroxy-propionyl-CoA: C30H40N7O19P3S + NAD+: C21H26N7O14P2 ⇌ 3-(4-hydroxyphenyl)-3-oxo-propionyl-CoA: C30H38N7O19P3S + NADH: C21H27N7O14P2 + H+: H in the CCO-CYTOSOL. RXN-11245, no gene assigned.
- 3-(4-hydroxyphenyl)-3-hydroxy-propionyl-CoA: C30H40N7O19P3S ⇌ 4-coumaroyl-CoA: C30H38N7O18P3S + H2O: H2O in the CCO-CYTOSOL. RXN-11244, no gene assigned.

sphingolipid biosynthesis (yeast)
- NADP+: C21H25N7O17P3 + sphinganine (C20): C20H44NO2 ⇌ H+: H + NADPH: C21H26N7O17P3 + 3-dehydrosphinganine (C20): C20H42NO2 in the CCO-CYTOSOL. RXN-12642, no gene assigned.

L-homoserine biosynthesis
- L-aspartate-semialdehyde: C4H7NO3 + NAD(P)H: + H+: H → L-homoserine: C4H9NO3 + NAD(P)+: in the CCO-CYTOSOL. L-Homoserine:NAD+ oxidoreductase, no gene assigned.

pentose phosphate pathway (oxidative branch) I
- beta-D-glucose-6-phosphate: C6H11O9P + NADP+: C21H25N7O17P3 → 6-phospho-D-glucono-1,5-lactone: C6H9O9P + NADPH: C21H26N7O17P3 + H+: H in the CCO-CYTOSOL. D-Glucose-6-phosphate:NADP+ 1-oxoreductase, no gene assigned.

photorespiration
- H2O: H2O + 2-phosphoglycolate: C2H2O6P ⇌ glycolate: C2H3O3 + phosphate: HO4P in the CCO-CYTOSOL. 2-Phosphoglycolate phosphohydrolase, no gene assigned.
- glycolate: C2H3O3 + oxygen: O2 ⇌ glyoxylate: C2HO3 + hydrogen peroxide: H2O2 in the CCO-CYTOSOL. (S)-2-Hydroxy-acid:oxygen 2-oxidoreductase, no gene assigned.

glutarate degradation
- (S)-2-hydroxyglutarate: C5H6O5 + oxygen: O2 ⇌ 2-oxoglutarate: C5H4O5 + hydrogen peroxide: H2O2 in the CCO-CYTOSOL. RXN0-5364, no gene assigned.

long chain fatty acid ester synthesis (engineered)
- ethanol: C2H6O + a ubiquinone: ⇌ acetaldehyde: C2H4O + a ubiquinol: in the CCO-CYTOSOL. alcohol dehydrogenase (quinone), no gene assigned.

glucose degradation (oxidative)
- beta-D-glucose: C6H12O6 + a ubiquinone: → D-glucono-1,5-lactone: C6H10O6 + a ubiquinol: in the CCO-CYTOSOL. D-glucose:ubiquinone oxidoreductase, no gene assigned.
- D-glucono-1,5-lactone: C6H10O6 + H2O: H2O → H+: H + D-gluconate: C6H11O7 in the CCO-CYTOSOL. D-Glucono-1,5-lactone lactonohydrolase, no gene assigned.

glycine betaine biosynthesis I (Gram-negative bacteria)
- choline: C5H14NO + an oxidized electron acceptor: ⇌ betaine aldehyde: C5H12NO + a reduced electron acceptor: in the CCO-CYTOSOL. Choline dehydrogenase, no gene assigned.

o-diquinones biosynthesis
- 2 catechol: C6H6O2 + oxygen: O2 → 2 H2O: H2O + 2 1,2-benzoquinone: C6H4O2 in the CCO-CYTOSOL. 1,2-Benzenediol:oxygen oxidoreductase, no gene assigned.

Glyoxylate and dicarboxylate metabolism
- 2 hydrogen peroxide: H2O2 ⇌ 2 H2O: H2O + oxygen: O2 in the CCO-CYTOSOL. hydrogen-peroxide:hydrogen-peroxide oxidoreductase, no gene assigned.

betanidin degradation
- 2 betanidin: C18H14N2O8 + hydrogen peroxide: H2O2 → betanidin: C18H14N2O8 + betanidin quinone: C18H12N2O8 + 2 H2O: H2O in the CCO-CYTOSOL. RXN-8635, no gene assigned.

superoxide radicals degradation
- 2 superoxide: O2 + 2 H+: H → hydrogen peroxide: H2O2 + oxygen: O2 in the CCO-CYTOSOL. Superoxide:superoxide oxidoreductase, no gene assigned.
- 2 hydrogen peroxide: H2O2 → 2 H2O: H2O + oxygen: O2 in the CCO-CYTOSOL. hydrogen-peroxide:hydrogen-peroxide oxidoreductase, no gene assigned.

ethanol degradation IV
- ethanol: C2H6O + hydrogen peroxide: H2O2 → 2 H2O: H2O + acetaldehyde: C2H4O in the CCO-CYTOSOL. RXN66-1, no gene assigned.

hispidol and hispidol 4'-O-beta-D-glucoside biosynthesis
- phenoxy radical VIII: C15H12O5 + hydrogen peroxide: H2O2 ⇌ phenoxy radical VI: C15H12O6 + H2O: H2O in the CCO-CYTOSOL. RXN-11085, no gene assigned.
- phenoxy radical VII: C15H10O5 + hydrogen peroxide: H2O2 + 2 H+: H ⇌ phenoxy radical VI: C15H12O6 + H2O: H2O in the CCO-CYTOSOL. RXN-11084, no gene assigned.

L-glutamate degradation VII (to butanoate)
- H2: H2 + an oxidized ferredoxin: ⇌ a reduced ferredoxin: + 2 H+: H in the CCO-CYTOSOL. H2 oxidizing hydrogenase, no gene assigned.

traumatin and (Z)-3-hexen-1-yl acetate biosynthesis
- oxygen: O2 + alpha-linolenate: C18H29O2 ⇌ 13(S)-hydroperoxy-9(Z),11(E),15(Z)-octadecatrienoate: C18H29O4 in the CCO-CYTOSOL. rxn07659, no gene assigned.

taurine biosynthesis II
- oxygen: O2 + cysteamine: C2H8NS ⇌ H+: H + hypotaurine: C2H7NO2S in the CCO-CYTOSOL. Cysteamine:oxygen oxidoreductase, no gene assigned.

L-phenylalanine degradation IV (mammalian, via side chain)
- keto-phenylpyruvate: C9H7O3 + oxygen: O2 ⇌ 2-hydroxyphenylacetate: C8H7O3 + CO2: CO2 in the CCO-CYTOSOL. Phenylpyruvate:oxygen oxidoreductase (hydroxylating,decarboxylating), no gene assigned.

L-tyrosine degradation I
- oxygen: O2 + homogentisate: C8H7O4 ⇌ H+: H + 4-maleyl-acetoacetate: C8H6O6 in the CCO-CYTOSOL. Homogentisate:oxygen 1,2-oxidoreductase (decyclizing), no gene assigned.
- H2O: H2O + 4-fumaryl-acetoacetate: C8H6O6 ⇌ H+: H + fumarate: C4H2O4 + acetoacetate: C4H5O3 in the CCO-CYTOSOL. 4-Fumarylacetoacetate fumarylhydrola, no gene assigned.

L-cysteine degradation I
- oxygen: O2 + L-cysteine: C3H7NO2S → H+: H + 3-sulfinoalanine: C3H6NO4S in the CCO-CYTOSOL. L-Cysteine:oxygen oxidoreductase, no gene assigned.

indole degradation to anthranil and anthranilate
- oxygen: O2 + indole: C8H7N ⇌ 2-formylaminobenzaldehyde: C8H7NO2 in the CCO-CYTOSOL. Indole:oxygen 2,3-oxidoreductase (decyclizing), no gene assigned.

UDP-alpha-D-glucuronate biosynthesis (from myo-inositol)
- oxygen: O2 + myo-inositol: C6H12O6 ⇌ D-glucuronate: C6H9O7 + H+: H + H2O: H2O in the CCO-CYTOSOL. myo-Inositol:oxygen oxidoreductase, no gene assigned.

gibberellin inactivation I (2beta-hydroxylation)
- gibberellin A1: C19H23O6 + 2-oxoglutarate: C5H4O5 + oxygen: O2 ⇌ gibberellin A8: C19H23O7 + succinate: C4H4O4 + CO2: CO2 in the CCO-CYTOSOL. (Gibberellin-1),2-oxoglutarate:oxygen oxidoreductase, no gene assigned.

chlorophyll cycle
- 2 H+: H + chlorophyllide a: C35H33N4O5Mg + oxygen: O2 + NADPH: C21H26N7O17P3 ⇌ 71-hydroxychlorophyllide a: C35H34N4O6Mg + H2O: H2O + NADP+: C21H25N7O17P3 in the CCO-CYTOSOL. rxn11737, no gene assigned.
- 71-hydroxychlorophyllide a: C35H34N4O6Mg + oxygen: O2 + NADPH: C21H26N7O17P3 ⇌ chlorophyllide b: C35H31N4O6Mg + 2 H2O: H2O + NADP+: C21H25N7O17P3 in the CCO-CYTOSOL. rxn11738, no gene assigned.

cholesterol biosynthesis (algae, late side-chain reductase)
- 4alpha,14alpha-dimethyl-5alpha-cholesta-8,24-dien-3beta-ol: C29H48O + 3 oxygen: O2 + 3 NADPH: C21H26N7O17P3 + 2 H+: H ⇌ 4alpha-methyl-5alpha-cholesta-8,14,24-trien-3beta-ol: C28H44O + formate: CHO2 + 4 H2O: H2O + 3 NADP+: C21H25N7O17P3 in the CCO-CYTOSOL. sterol,NADPH:oxygen oxidoreductase (14-methyl cleaving), no gene assigned.

bupropion degradation
- bupropion: C13H19NOCl + a reduced flavoprotein: + oxygen: O2 ⇌ hydroxybupropion: C13H19NO2Cl + an oxidized flavoprotein: + H2O: H2O in the CCO-CYTOSOL. RXN66-181, no gene assigned.

vanillin biosynthesis I
- 4-hydroxybenzaldehyde: C7H6O2 + a reduced flavoprotein: + oxygen: O2 ⇌ protocatechualdehyde: C7H6O3 + an oxidized flavoprotein: + H2O: H2O in the CCO-CYTOSOL. RXN-8872, no gene assigned.

acetone degradation I (to methylglyoxal)
- acetone: C3H6O + a reduced flavoprotein: + oxygen: O2 ⇌ acetol: C3H6O2 + an oxidized flavoprotein: + H2O: H2O in the CCO-CYTOSOL. RXN-8630, no gene assigned.

catecholamine biosynthesis
- H+: H + dopamine: C8H12NO2 + oxygen: O2 + L-ascorbate: C6H7O6 ⇌ H2O: H2O + L-dehydro-ascorbate: C6H6O6 + noradrenaline: C8H12NO3 in the CCO-CYTOSOL. 3,4-Dihydroxyphenetylamine,ascorbate:oxygen oxidoreductase, no gene assigned.

arachidonate biosynthesis I (6-desaturase, lower eukaryotes)
- linoleate: C18H31O2 + oxygen: O2 + a reduced electron acceptor: ⇌ gamma-linolenate: C18H29O2 + an oxidized electron acceptor: + 2 H2O: H2O in the CCO-CYTOSOL. RXN-11680, no gene assigned.

hypusine biosynthesis
- an eIF5A deoxyhypusine: + oxygen: O2 + a reduced electron acceptor: → an eIF5A-hypusine: + H2O: H2O + an oxidized electron acceptor: in the CCO-CYTOSOL. deoxyhypusine dioxygenase, no gene assigned.

phenylmercury acetate degradation
- Hg0: Hg + NADP+: C21H25N7O17P3 + H+: H ⇌ Hg2+: Hg + NADPH: C21H26N7O17P3 in the CCO-CYTOSOL. Hg:NADP+ oxidoreductase, no gene assigned.

iron reduction and absorption
- 2 Fe2+: Fe + NAD+: C21H26N7O14P2 + H+: H ⇌ 2 Fe3+: Fe + NADH: C21H27N7O14P2 in the CCO-CYTOSOL. NADH:Fe2+ oxidoreductase, no gene assigned.

methylerythritol phosphate pathway II
- 2-C-methyl-D-erythritol-2,4-cyclodiphosphate: C5H10O9P2 + 2 a reduced ferredoxin: + H+: H → 1-hydroxy-2-methyl-2-(E)-butenyl 4-diphosphate: C5H9O8P2 + 2 an oxidized ferredoxin: + H2O: H2O in the CCO-CYTOSOL. (E)-4-hydroxy-3-methylbut-2-en-1-yl-diphosphate:oxidized ferredoxin oxidoreductase, no gene assigned.

L-arginine degradation II (AST pathway)
- N2-succinyl-L-glutamate 5-semialdehyde: C9H11NO6 + NAD+: C21H26N7O14P2 + H2O: H2O ⇌ N2-succinylglutamate: C9H10NO7 + NADH: C21H27N7O14P2 + 2 H+: H in the CCO-CYTOSOL. N-succinyl-L-glutamate 5-semialdehyde:NAD+ oxidoreductase, no gene assigned.

hypotaurine degradation
- acetaldehyde: C2H4O + H2O: H2O + NAD+: C21H26N7O14P2 → acetate: C2H3O2 + NADH: C21H27N7O14P2 + 2 H+: H in the CCO-CYTOSOL. Acetaldehyde:NAD+ oxidoreductase, no gene assigned.

putrescine degradation III
- 4-acetamidobutanal: C6H11NO2 + H2O: H2O + NAD+: C21H26N7O14P2 ⇌ 4-acetamidobutanoate: C6H10NO3 + NADH: C21H27N7O14P2 + 2 H+: H in the CCO-CYTOSOL. N4-Acetylaminobutanal:NAD+ oxidoreductase, no gene assigned.

L-carnitine degradation III
- D,L-malic semialdehyde: C4H5O4 + NAD(P)+: + H2O: H2O ⇌ (S)-malate: C4H4O5 + NAD(P)H: + 2 H+: H in the CCO-CYTOSOL. RXN-6002, no gene assigned.

pyruvate fermentation to acetate VIII
- acetaldehyde: C2H4O + NADP+: C21H25N7O17P3 + H2O: H2O ⇌ acetate: C2H3O2 + NADPH: C21H26N7O17P3 + 2 H+: H in the CCO-CYTOSOL. Acetaldehyde:NADP+ oxidoreductase, no gene assigned.

superpathway of fucose and rhamnose degradation
- L-lactaldehyde: C3H6O2 + NAD+: C21H26N7O14P2 + H2O: H2O ⇌ (S)-lactate: C3H5O3 + NADH: C21H27N7O14P2 + 2 H+: H in the CCO-CYTOSOL. (S)-lactaldehyde:NAD+ oxidoreductase, no gene assigned.

L-lysine degradation VI
- H+: H + (S)-2,3,4,5-tetrahydropiperidine-2-carboxylate: C6H8NO2 + H2O: H2O ⇌ (S)-2-amino-6-oxohexanoate: C6H11NO3 in the CCO-CYTOSOL. 2-Aminoadipate 6-semialdehyde, no gene assigned.

arsenate detoxification I (glutaredoxin)
- arsenate: HO4As + a reduced glutaredoxin: → arsenite: H2O3As + an oxidized glutaredoxin: + H2O: H2O in the CCO-CYTOSOL. arsenate reductase (glutaredoxin), no gene assigned.

fatty acid elongation -- saturated
- a 2,3,4-saturated fatty acyl-[acp]: + NAD+: C21H26N7O14P2 ⇌ a trans-delta2-enoyl-acyl-[acp]: + NADH: C21H27N7O14P2 + H+: H in the CCO-CYTOSOL. 2,3,4-saturated-fatty-acid-[acp] reductase, no gene assigned.

Carbon fixation pathways in prokaryotes
- NAD+: C21H26N7O14P2 + succinate: C4H4O4 ⇌ H+: H + NADH: C21H27N7O14P2 + fumarate: C4H2O4 in the CCO-CYTOSOL. succinate:NAD+ oxidoreductase, no gene assigned.

unsaturated, even numbered fatty acid beta-oxidation
- a 2-trans-4-cis-dienoyl-CoA: + NADPH: C21H26N7O17P3 ⇌ a trans-3-enoyl-CoA: + NADP+: C21H25N7O17P3 + H+: H in the CCO-CYTOSOL. RXN-7835, no gene assigned.

Lysine biosynthesis
- (S)-2,3-dihydrodipicolinate: C7H5NO4 + NAD(P)H: + H+: H → (S)-2,3,4,5-tetrahydrodipicolinate: C7H7NO4 + NAD(P)+: in the CCO-CYTOSOL. 2,3,4,5-Tetrahydrodipicolinate:NAD+ oxidoreductase, no gene assigned.